Transport, Inner Membrane in Escherichia coli 042
Subsystem of Escherichia coli 042 (maitevs/proyecto_redes), a genome-scale metabolic model of Escherichia coli 042. It holds 109 reactions.
The model file names no subsystems; reactions are grouped by the subsystem or pathway that their identifiers have in BiGG, VMH, KEGG or MetaCyc, so a group may be only a fragment of its pathway.

1. Acetaldehyde Reversible Transport, periplasmatic
   Acetaldehyde [periplasm] <-> Acetaldehyde [cytosol]

2. Adenosylcobalamin transport via ABC system, periplasmatic
   Adenosylcobalamin [periplasm] + ATP-energy [cytosol] + Water [cytosol] -> Adenosylcobalamin [cytosol] + ADP [cytosol] + Proton [cytosol] + Hydrogenphosphate [cytosol]

3. L-aspartate transport via ABC system, periplasmatic, EC 3.6.3.21
   L-aspartate [periplasm] + ATP-energy [cytosol] + Water [cytosol] -> ADP [cytosol] + L-aspartate [cytosol] + Proton [cytosol] + Hydrogenphosphate [cytosol]

4. Cob(1)alamin transport via ABC system, periplasmatic, EC 3.6.3.33
   ATP-energy [cytosol] + Cob(I)alamin [periplasm] + Water [cytosol] -> ADP [cytosol] + Cob(I)alamin [cytosol] + Proton [cytosol] + Hydrogenphosphate [cytosol]

5. L-cysteinylglycine transport via ABC system, periplasmatic
   ATP-energy [cytosol] + L-cysteinylglycine [periplasm] + Water [cytosol] -> ADP [cytosol] + L-cysteinylglycine [cytosol] + Proton [cytosol] + Hydrogenphosphate [cytosol]

6. CO2 Transporter via Diffusion, periplasmatic
   Carbon dioxide [periplasm] <-> Carbon dioxide [cytosol]

7. D-Lactate Transport via Proton Symport, periplasmatic
   Proton [periplasm] + D-lactate [periplasm] <-> Proton [cytosol] + D-lactate [cytosol]

8. Ethanol reversible transport via proton symport, periplasmatic
   Ethanol [periplasm] + Proton [periplasm] <-> Ethanol [cytosol] + Proton [cytosol]

9. L-glutamate transport via ABC system, periplasmatic, EC 3.6.3.21
   ATP-energy [cytosol] + L-glutamate [periplasm] + Water [cytosol] -> ADP [cytosol] + L-glutamate [cytosol] + Proton [cytosol] + Hydrogenphosphate [cytosol]

10. 4-aminobutyrate/glutamate antiport, periplasmatic
   4-Aminobutanoate [cytosol] + L-glutamate [periplasm] <-> 4-Aminobutanoate [periplasm] + L-glutamate [cytosol]

11. 4-aminobutyrate reversible transport in via proton symport, irreversible, periplasmatic
   4-Aminobutanoate [periplasm] + Proton [periplasm] -> 4-Aminobutanoate [cytosol] + Proton [cytosol]

12. Glycine betaine transport via ABC system, periplasmatic
   ATP-energy [cytosol] + Glycine betaine [periplasm] + Water [cytosol] -> ADP [cytosol] + Glycine betaine [cytosol] + Proton [cytosol] + Hydrogenphosphate [cytosol]

13. H2O Transport via Diffusion, periplasmatic
   Water [periplasm] <-> Water [cytosol]

14. L-isoleucine transport via ABC system, periplasmatic
   ATP-energy [cytosol] + Water [cytosol] + L-isoleucine [periplasm] -> ADP [cytosol] + Proton [cytosol] + L-isoleucine [cytosol] + Hydrogenphosphate [cytosol]

15. L-isoleucine reversible transport via proton symport, periplasmatic
   Proton [periplasm] + L-isoleucine [periplasm] <-> Proton [cytosol] + L-isoleucine [cytosol]

16. L-leucine transport via ABC system, periplasmatic
   ATP-energy [cytosol] + Water [cytosol] + L-leucine [periplasm] -> ADP [cytosol] + Proton [cytosol] + L-leucine [cytosol] + Hydrogenphosphate [cytosol]

17. L-leucine reversible transport via proton symport, periplasmatic
   Proton [periplasm] + L-leucine [periplasm] <-> Proton [cytosol] + L-leucine [cytosol]

18. L-Lactate Reversible Transport via Proton Symport, periplasmatic
   Proton [periplasm] + L-lactate [periplasm] <-> Proton [cytosol] + L-lactate [cytosol]

19. Maltohexaose transport via ABC system, periplasmatic
   ATP-energy [cytosol] + Water [cytosol] + Maltohexaose [periplasm] -> ADP [cytosol] + Proton [cytosol] + Maltohexaose [cytosol] + Hydrogenphosphate [cytosol]

20. Maltotriose transport via ABC system, periplasmatic, EC 3.6.3
   ATP-energy [cytosol] + Water [cytosol] + Maltotriose [periplasm] -> ADP [cytosol] + Proton [cytosol] + Maltotriose [cytosol] + Hydrogenphosphate [cytosol]

21. Maltose transport via ABC system, periplasmatic, EC 3.6.3.19
   ATP-energy [cytosol] + Water [cytosol] + Maltose [periplasm] -> ADP [cytosol] + Proton [cytosol] + Maltose [cytosol] + Hydrogenphosphate [cytosol]

22. D-methionine transport via ABC system, periplasmatic
   ATP-energy [cytosol] + Water [cytosol] + D-Methionine [periplasm] -> ADP [cytosol] + Proton [cytosol] + D-Methionine [cytosol] + Hydrogenphosphate [cytosol]

23. L-methionine S-oxide transport via ABC system, periplasmatic
   ATP-energy [cytosol] + Water [cytosol] + L-Methionine Sulfoxide [periplasm] -> ADP [cytosol] + Proton [cytosol] + L-Methionine Sulfoxide [cytosol] + Hydrogenphosphate [cytosol]

24. L-methionine R-oxide transport via ABC system, periplasmatic
   ATP-energy [cytosol] + Water [cytosol] + L-methionine-R-sulfoxide [periplasm] -> ADP [cytosol] + Proton [cytosol] + L-methionine-R-sulfoxide [cytosol] + Hydrogenphosphate [cytosol]

25. L-methionine transport via ABC system, periplasmatic
   ATP-energy [cytosol] + Water [cytosol] + L-methionine [periplasm] -> ADP [cytosol] + Proton [cytosol] + L-methionine [cytosol] + Hydrogenphosphate [cytosol]

26. Nitrate transport in via proton symport, periplasmatic
   Proton [periplasm] + Nitrate [periplasm] -> Proton [cytosol] + Nitrate [cytosol]

27. L-proline transport via ABC system, periplasmatic
   ATP-energy [cytosol] + Water [cytosol] + L-proline [periplasm] -> ADP [cytosol] + Proton [cytosol] + Hydrogenphosphate [cytosol] + L-proline [cytosol]

28. Na+/Proline-L Symporter, periplasmatic
   Sodium [periplasm] + L-proline [periplasm] -> Sodium [cytosol] + L-proline [cytosol]

29. Putrescine-ABC transport, periplasmatic, EC 3.6.3.31
   ATP-energy [cytosol] + Water [cytosol] + Putrescine [periplasm] -> ADP [cytosol] + Proton [cytosol] + Hydrogenphosphate [cytosol] + Putrescine [cytosol]

30. Spermidine transport via ABC system, periplasmatic, EC 3.6.3.31
   ATP-energy [cytosol] + Water [cytosol] + Spermidine [periplasm] -> ADP [cytosol] + Proton [cytosol] + Hydrogenphosphate [cytosol] + Spermidine [cytosol]

31. L-tyrosine reversible transport via proton symport, periplasmatic
   Proton [periplasm] + L-tyrosine [periplasm] <-> Proton [cytosol] + L-tyrosine [cytosol]

32. L-valine transport via ABC system, periplasmatic
   ATP-energy [cytosol] + Water [cytosol] + L-valine [periplasm] -> ADP [cytosol] + Proton [cytosol] + Hydrogenphosphate [cytosol] + L-valine [cytosol]

33. L-valine reversible transport via proton symport, periplasmatic
   Proton [periplasm] + L-valine [periplasm] <-> Proton [cytosol] + L-valine [cytosol]

34. Acetoacetate Transport via Proton Symport, periplasmatic
   Acetoacetate [periplasm] + Proton [periplasm] <-> Acetoacetate [cytosol] + Proton [cytosol]

35. N-Acetyl-D-glucosamine transport via PEP:Pyr PTS, periplasmatic
   N-acetyl-D-glucosamine [periplasm] + Phosphoenolpyruvate [cytosol] -> N-acetyl-D-glucosamine 6-phosphate(2-) [cytosol] + Pyruvate [cytosol]

36. 2-oxoglutarate reversible transport via symport, periplasmatic
   2-Oxoglutarate [periplasm] + Proton [periplasm] <-> 2-Oxoglutarate [cytosol] + Proton [cytosol]

37. Arbutin transport via PEP:Pyr PTS, periplasmatic
   Arbutin [periplasm] + Phosphoenolpyruvate [cytosol] -> Arbutin 6-phosphate [cytosol] + Pyruvate [cytosol]

38. L-arabinose transport via ABC system, periplasmatic, EC 3.6.3.17
   L-arabinose [periplasm] + ATP-energy [cytosol] + Water [cytosol] -> ADP [cytosol] + L-arabinose [cytosol] + Proton [cytosol] + Hydrogenphosphate [cytosol]

39. Butanesulfonate transport via ABC system, periplasmatic
   ATP-energy [cytosol] + Butanesulfonate [periplasm] + Water [cytosol] -> ADP [cytosol] + Butanesulfonate [cytosol] + Proton [cytosol] + Hydrogenphosphate [cytosol]

40. Butyrate Transport via Proton Symport, Reversible, periplasmatic
   Butyrate [periplasm] + Proton [periplasm] <-> Butyrate [cytosol] + Proton [cytosol]

41. Ethanesulfonate transport via ABC system, periplasmatic
   ATP-energy [cytosol] + Ethanesulfonate [periplasm] + Water [cytosol] -> ADP [cytosol] + Ethanesulfonate [cytosol] + Proton [cytosol] + Hydrogenphosphate [cytosol]

42. D-fructose transport via PEP:Pyr PTS, periplasmatic
   D-Fructose [periplasm] + Phosphoenolpyruvate [cytosol] -> D-Fructose 1-phosphate [cytosol] + Pyruvate [cytosol]

43. Galactitol transport via PEP:Pyr PTS, periplasmatic
   Galactitol [periplasm] + Phosphoenolpyruvate [cytosol] -> Galactitol 1-phosphate [cytosol] + Pyruvate [cytosol]

44. D-galactose transport via ABC system, periplasmatic, EC 3.6.3.17
   ATP-energy [cytosol] + D-Galactose [periplasm] + Water [cytosol] -> ADP [cytosol] + D-Galactose [cytosol] + Proton [cytosol] + Hydrogenphosphate [cytosol]

45. D-glucosamine transport via PEP:Pyr PTS, periplasmatic
   D-Glucosamine [periplasm] + Phosphoenolpyruvate [cytosol] -> D-Glucosamine 6-phosphate [cytosol] + Pyruvate [cytosol]

46. D-glucose transport via ABC system, periplasmatic, EC 3.6.3.17
   ATP-energy [cytosol] + D-glucose [periplasm] + Water [cytosol] -> ADP [cytosol] + D-glucose [cytosol] + Proton [cytosol] + Hydrogenphosphate [cytosol]

47. D-glucose transport via PEP:Pyr PTS, periplasmatic
   D-glucose [periplasm] + Phosphoenolpyruvate [cytosol] -> D-Glucose 6-phosphate [cytosol] + Pyruvate [cytosol]

48. L-glutamine transport via ABC system, periplasmatic, EC 3.6.3.21
   ATP-energy [cytosol] + L-glutamine [periplasm] + Water [cytosol] -> ADP [cytosol] + L-glutamine [cytosol] + Proton [cytosol] + Hydrogenphosphate [cytosol]

49. Sn-Glycerol 3-phosphate transport via ABC system, periplasmatic, EC 3.6.3.20
   ATP-energy [cytosol] + Glycerol 3-phosphate [periplasm] + Water [cytosol] -> ADP [cytosol] + Glycerol 3-phosphate [cytosol] + Proton [cytosol] + Hydrogenphosphate [cytosol]

50. Glycerol Transport via Channel, periplasmatic
   Glycerol [cytosol] <-> Glycerol [periplasm]

51. H+/K+ Gastric/Non-Gastric P-ATPase And ABC ATPase, periplasmatic, EC 3.6.3.10, 3.6.3.12
   ATP-energy [cytosol] + Water [cytosol] + Potassium [periplasm] -> ADP [cytosol] + Proton [periplasm] + Potassium [cytosol] + Hydrogenphosphate [cytosol]

52. Indole transport via proton symport, reversible, periplasmatic
   Proton [periplasm] + Indole [periplasm] <-> Proton [cytosol] + Indole [cytosol]

53. Isethionate transport via ABC system, periplasmatic
   ATP-energy [cytosol] + Water [cytosol] + Isethionic acid [periplasm] -> ADP [cytosol] + Proton [cytosol] + Isethionic acid [cytosol] + Hydrogenphosphate [cytosol]

54. L-cysteate transport via ABC system, periplasmatic
   L-cysteate(1-) [periplasm] + ATP-energy [cytosol] + Water [cytosol] -> L-cysteate(1-) [cytosol] + ADP [cytosol] + Proton [cytosol] + Hydrogenphosphate [cytosol]

55. Maltose transport via PEP:Pyr PTS, periplasmatic
   Maltose [periplasm] + Phosphoenolpyruvate [cytosol] -> Maltose 6-phosphate [cytosol] + Pyruvate [cytosol]

56. D-mannose transport via PEP:Pyr PTS, periplasmatic
   D-Mannose [periplasm] + Phosphoenolpyruvate [cytosol] -> D-Mannose 6-phosphate [cytosol] + Pyruvate [cytosol]

57. Mannitol transport via PEP:Pyr PTS, periplasmatic
   D-Mannitol [periplasm] + Phosphoenolpyruvate [cytosol] -> D-Mannitol 1-phosphate [cytosol] + Pyruvate [cytosol]

58. Manganese transport in via proton symport, periplasmatic
   Proton [periplasm] + Mn2+ [periplasm] -> Proton [cytosol] + Mn2+ [cytosol]

59. Methanesulfonate transport via ABC system (periplasm), periplasmatic
   ATP-energy [cytosol] + Water [cytosol] + Methanesulfonate [periplasm] -> ADP [cytosol] + Proton [cytosol] + Methanesulfonate [cytosol] + Hydrogenphosphate [cytosol]

60. Nitrate transport via ABC system, periplasmatic, EC 3.6.3.26
   ATP-energy [cytosol] + Water [cytosol] + Nitrate [periplasm] -> ADP [cytosol] + Proton [cytosol] + Nitrate [cytosol] + Hydrogenphosphate [cytosol]

61. D-ribose transport via ABC system, periplasmatic, EC 3.6.3.17
   ATP-energy [cytosol] + Water [cytosol] + D-ribose [periplasm] -> ADP [cytosol] + Proton [cytosol] + Hydrogenphosphate [cytosol] + D-ribose [cytosol]

62. Salicin transport via PEP:Pyr PTS, periplasmatic
   Phosphoenolpyruvate [cytosol] + Salicin [periplasm] -> Pyruvate [cytosol] + Salicin 6-phosphate [cytosol]

63. D sorbitol transport via PEPPyr PTS, periplasmatic
   Phosphoenolpyruvate [cytosol] + D-glucitol [periplasm] -> Pyruvate [cytosol] + D-Sorbitol 6-phosphate [cytosol]

64. Sucrose transport via PEP:Pyr PTS, periplasmatic
   Phosphoenolpyruvate [cytosol] + Sucrose [periplasm] -> Pyruvate [cytosol] + Sucrose 6-phosphate [cytosol]

65. Sulfoacetate transport via ABC system, periplasmatic
   ATP-energy [cytosol] + Water [cytosol] + Sulfoacetate [periplasm] -> ADP [cytosol] + Proton [cytosol] + Hydrogenphosphate [cytosol] + Sulfoacetate [cytosol]

66. Taurine transport via ABC system, periplasmatic, EC 3.6.3.36
   ATP-energy [cytosol] + Water [cytosol] + Taurine [periplasm] -> ADP [cytosol] + Proton [cytosol] + Hydrogenphosphate [cytosol] + Taurine [cytosol]

67. L-threonine reversible transport via proton symport, periplasmatic
   Proton [periplasm] + L-threonine [periplasm] <-> Proton [cytosol] + L-threonine [cytosol]

68. Trehalose transport via PEP:Pyr PTS, periplasmatic, EC 2.7.1.69
   Phosphoenolpyruvate [cytosol] + Trehalose [periplasm] -> Pyruvate [cytosol] + Alpha,alpha-Trehalose 6-phosphate [cytosol]

69. L-tryptophan reversible transport via proton symport, periplasmatic
   Proton [periplasm] + L-tryptophan [periplasm] <-> Proton [cytosol] + L-tryptophan [cytosol]

70. Allatoin transport in via proton symport, periplasmatic
   Allantoin [periplasm] + Proton [periplasm] <-> Allantoin [cytosol] + Proton [cytosol]

71. Cytosine transport in via proton symport, periplasmatic
   Cytosine [periplasm] + Proton [periplasm] -> Cytosine [cytosol] + Proton [cytosol]

72. 2-dehydro-3-deoxy-D-gluconate transport via proton symport, reversible, periplasmatic
   2-Dehydro-3-deoxy-D-gluconate [periplasm] + Proton [periplasm] <-> 2-Dehydro-3-deoxy-D-gluconate [cytosol] + Proton [cytosol]

73. D-gluconate transport via proton symport, reversible, periplasmatic
   D-gluconate [periplasm] + Proton [periplasm] <-> D-gluconate [cytosol] + Proton [cytosol]

74. Thiamine transport via ABC system, periplasmatic
   ATP-energy [cytosol] + Water [cytosol] + Thiamin [periplasm] -> ADP [cytosol] + Proton [cytosol] + Hydrogenphosphate [cytosol] + Thiamin [cytosol]

75. Uracil transport in via proton symport, periplasmatic
   Proton [periplasm] + Uracil [periplasm] -> Proton [cytosol] + Uracil [cytosol]

76. Xanthine transport in via proton symport, periplasmatic
   Proton [periplasm] + Xanthine [periplasm] -> Proton [cytosol] + Xanthine [cytosol]

77. D-xylose transport via ABC system, periplasmatic
   ATP-energy [cytosol] + Water [cytosol] + Aldehydo-D-xylose [periplasm] -> ADP [cytosol] + Proton [cytosol] + Hydrogenphosphate [cytosol] + Aldehydo-D-xylose [cytosol]

78. Ornithine transport via ABC system, periplasmatic, EC 3.6.3.21
   ATP-energy [cytosol] + Water [cytosol] + L-Ornithine [periplasm] -> ADP [cytosol] + Proton [cytosol] + L-Ornithine [cytosol] + Hydrogenphosphate [cytosol]

79. L-asparagine reversible transport via proton symport, periplasmatic
   L-asparagine [periplasm] + Proton [periplasm] <-> L-asparagine [cytosol] + Proton [cytosol]

80. Pantothenate sodium symporter, periplasmatic
   Sodium [periplasm] + (R)-Pantothenate [periplasm] -> Sodium [cytosol] + (R)-Pantothenate [cytosol]

81. L-alanine transport in via proton symport, periplasmatic
   L-alanine [periplasm] + Proton [periplasm] -> L-alanine [cytosol] + Proton [cytosol]

82. L-histidine transport via ABC system, periplasmatic, EC 3.6.3.21
   ATP-energy [cytosol] + Water [cytosol] + L-histidine [periplasm] -> ADP [cytosol] + Proton [cytosol] + L-histidine [cytosol] + Hydrogenphosphate [cytosol]

83. Galacturonate transport in via proton symport, periplasmatic
   D-Galacturonate [cytosol] + Proton [cytosol] <-> D-Galacturonate [periplasm] + Proton [periplasm]

84. Glucuronate transport in via proton symport, periplasmatic
   D-glucuronate [periplasm] + Proton [periplasm] <-> D-glucuronate [cytosol] + Proton [cytosol]

85. Cyanate transport via proton symport, periplasmatic
   Cyanate [periplasm] + Proton [periplasm] -> Cyanate [cytosol] + Proton [cytosol]

86. Fumarate transport via proton symport (2 H), periplasmatic
   Fumarate [periplasm] + 2 Proton [periplasm] -> Fumarate [cytosol] + 2 Proton [cytosol]

87. Malate transport via proton symport (2 H), periplasmatic
   2 Proton [periplasm] + (S)-Malate [periplasm] -> 2 Proton [cytosol] + (S)-Malate [cytosol]

88. Ethanolamine transport in via proton symport, periplasmatic
   Ethanolamine [periplasm] + Proton [periplasm] -> Ethanolamine [cytosol] + Proton [cytosol]

89. Urea Transport via Facilitate Diffusion, periplasmatic
   Urea [periplasm] <-> Urea [cytosol]

90. 3-phenylpropionate transport via proton symport, reversible, periplasmatic
   Proton [periplasm] + 3-phenylpropanoic acid [periplasm] <-> Proton [cytosol] + 3-phenylpropanoic acid [cytosol]

91. D-glucose transport in via proton symport, periplasmatic
   D-glucose [periplasm] + Proton [periplasm] -> D-glucose [cytosol] + Proton [cytosol]

92. L-asparate transport via proton symport (3 H), periplasmatic
   L-aspartate [periplasm] + 3 Proton [periplasm] -> L-aspartate [cytosol] + 3 Proton [cytosol]

93. Deoxyguanosine transport in via proton symport, periplasmatic
   Deoxyguanosine [periplasm] + Proton [periplasm] -> Deoxyguanosine [cytosol] + Proton [cytosol]

94. Deoxyinosine transport in via proton symport, periplasmatic
   Deoxyinosine [periplasm] + Proton [periplasm] -> Deoxyinosine [cytosol] + Proton [cytosol]

95. Deoxyuridine transport in via proton symport, periplasmatic
   Deoxyuridine [periplasm] + Proton [periplasm] -> Deoxyuridine [cytosol] + Proton [cytosol]

96. Inosine Transport in via Proton Symport, Reversible, periplasmatic
   Proton [periplasm] + Inosine [periplasm] <-> Proton [cytosol] + Inosine [cytosol]

97. Glucose-6-phosphate transport via phosphate antiport, periplasmatic
   D-Glucose 6-phosphate [periplasm] + 2 Hydrogenphosphate [cytosol] -> D-Glucose 6-phosphate [cytosol] + 2 Hydrogenphosphate [periplasm]

98. Mannose-6-phosphate transport via phosphate antiport, periplasmatic
   D-Mannose 6-phosphate [periplasm] + 2 Hydrogenphosphate [cytosol] -> D-Mannose 6-phosphate [cytosol] + 2 Hydrogenphosphate [periplasm]

99. Lactose transport via proton symport, periplasmatic
   Proton [periplasm] + Lactose [periplasm] <-> Proton [cytosol] + Lactose [cytosol]

100. Cytidine transport in via proton symport, periplasmatic
   Cytidine [periplasm] + Proton [periplasm] -> Cytidine [cytosol] + Proton [cytosol]

101. Carnitine/butyrobetaine antiporter, periplasmatic
   L-Carnitine [periplasm] + 4-(trimethylammonio)butanoate [cytosol] <-> L-Carnitine [cytosol] + 4-(trimethylammonio)butanoate [periplasm]

102. L-idonate transport via proton symport, reversible, periplasmatic, EC 3.6.3
   Proton [periplasm] + L-Idonate [periplasm] <-> Proton [cytosol] + L-Idonate [cytosol]

103. Glycolate transport via proton symport, reversible, periplasmatic
   Glycolate [periplasm] + Proton [periplasm] <-> Glycolate [cytosol] + Proton [cytosol]

104. D-fructuronate transport via proton symport, reversible, periplasmatic
   D-Fructuronate [periplasm] + Proton [periplasm] <-> D-Fructuronate [cytosol] + Proton [cytosol]

105. L-lysine transport out via proton antiport (cytoplasm to extracellular), periplasmatic
   Proton [periplasm] + L-lysine [cytosol] -> Proton [cytosol] + L-lysine [periplasm]

106. Lysine/Cadaverine antiporter, periplasmatic
   1,5-Diaminopentane [cytosol] + Proton [periplasm] + L-lysine [periplasm] <-> 1,5-Diaminopentane [periplasm] + Proton [cytosol] + L-lysine [cytosol]

107. Succinate transport via proton symport (2 H), periplasmatic
   2 Proton [periplasm] + Succinate [periplasm] -> 2 Proton [cytosol] + Succinate [cytosol]

108. Citrate transport via succinate antiport, periplasmatic
   Citrate [periplasm] + Succinate [cytosol] <-> Citrate [cytosol] + Succinate [periplasm]

109. Succintate transport via proton symport (3 H), periplasmatic
   3 Proton [periplasm] + Succinate [periplasm] -> 3 Proton [cytosol] + Succinate [cytosol]